Reactions with no subsystem in an organism or community that the file does not name (part 1 of 2)
Subsystem of FSW8-bin-2_model_KBase_model (celawson87/reverseEcology), a genome-scale metabolic model of an organism or community that the file does not name. It holds 235 reactions and 196 genes.

1. FACOAL160(ISO) (rxn05250_c0), EC 6.2.1.3
   ATP + CoA + fa6 → PPi + AMP + fa6coa  (cytosol_0)
   Genes: FSW8-bin-2.genome.CDS.2388

2. isohexadecanoyl-1-acylglycerol-3-phosphate O-acyltransferase (rxn10219_c0), EC 2.3.1.51
   fa6coa + 1-isohexadecanoyl-sn-glycerol 3-phosphate → CoA + H+ + 1,2-diisohexadecanoyl-sn-glycerol 3-phosphate  (cytosol_0)
   Genes: FSW8-bin-2.genome.CDS.2365 or FSW8-bin-2.genome.CDS.2385

3. isohexadecanoyl-phosphatidate cytidylyltransferase (rxn10225_c0), EC 2.7.7.41
   CTP + 1,2-diisohexadecanoyl-sn-glycerol 3-phosphate ⇌ PPi + H+ + CDP-1,2-diisohexadecanoylglycerol  (cytosol_0)
   Genes: FSW8-bin-2.genome.CDS.1960

4. isohexadecanoyl-CDPdiacylglycerol:sn-glycerol-3-phosphate 3-phosphatidyltransferase (rxn10264_c0), EC 2.7.8.5
   Glycerol-3-phosphate + CDP-1,2-diisohexadecanoylglycerol ⇌ CMP + Diisohexadecanoylphosphatidylglycerophosphate  (cytosol_0)
   Genes: FSW8-bin-2.genome.CDS.2328 or FSW8-bin-2.genome.CDS.2250 or FSW8-bin-2.genome.CDS.1986

5. 14-methyl-pentadecanoyl-ACP:[acyl-carrier-protein] transferase (rxn05456_c0), EC 2.3.1.0
   CoA + 2 H+ + 14-methyl-pentadecanoyl-ACP ⇌ fa6coa + ACP  (cytosol_0)
   Genes: FSW8-bin-2.genome.CDS.1496

6. Acyl carrier protein acetyltransferase (rxn05457_c0)
   CoA + Myristoyl-ACP ⇌ Myristoyl-CoA + ACP  (cytosol_0)
   Genes: FSW8-bin-2.genome.CDS.1496

7. myristoyl-1-acylglycerol-3-phosphate O-acyltransferase (rxn10212_c0), EC 2.3.1.51
   H+ + Myristoyl-CoA + 1-tetradecanoyl-sn-glycerol 3-phosphate → CoA + 1,2-ditetradecanoyl-sn-glycerol 3-phosphate  (cytosol_0)
   Genes: FSW8-bin-2.genome.CDS.2385 or FSW8-bin-2.genome.CDS.2365

8. CDP-diacylglycerol synthetase (n-C14:0) (rxn08307_c0), EC 2.7.7.41
   CTP + 1,2-ditetradecanoyl-sn-glycerol 3-phosphate ⇌ PPi + H+ + CDP-1,2-ditetradecanoylglycerol  (cytosol_0)
   Genes: FSW8-bin-2.genome.CDS.1960

9. Phosphatidylglycerol synthase (n-C14:0) (rxn09109_c0), EC 2.7.8.5
   Glycerol-3-phosphate + CDP-1,2-ditetradecanoylglycerol ⇌ CMP + Phosphatidylglycerophosphate ditetradecanoyl  (cytosol_0)
   Genes: FSW8-bin-2.genome.CDS.2328 or FSW8-bin-2.genome.CDS.2250 or FSW8-bin-2.genome.CDS.1986

10. stearyl-ACP:[acyl-carrier-protein] transferase (rxn05459_c0), EC 2.3.1.3
   CoA + H+ + Octodecanoyl-ACP ⇌ strcoa + ACP  (cytosol_0)
   Genes: FSW8-bin-2.genome.CDS.1496

11. stearoyl-1-acylglycerol-3-phosphate O-acyltransferase (rxn10213_c0), EC 2.3.1.51
   H+ + strcoa + 1-octadecanoyl-sn-glycerol 3-phosphate → CoA + 1,2-dioctadecanoyl-sn-glycerol 3-phosphate  (cytosol_0)
   Genes: FSW8-bin-2.genome.CDS.2385 or FSW8-bin-2.genome.CDS.2365

12. CDP-diacylglycerol synthetase (n-C18:0) (rxn08311_c0), EC 2.7.7.41
   CTP + 1,2-dioctadecanoyl-sn-glycerol 3-phosphate ⇌ PPi + H+ + CDP-1,2-dioctadecanoylglycerol  (cytosol_0)
   Genes: FSW8-bin-2.genome.CDS.1960

13. Phosphatidylglycerol synthase (n-C18:0) (rxn09113_c0), EC 2.7.8.5
   Glycerol-3-phosphate + CDP-1,2-dioctadecanoylglycerol ⇌ CMP + Phosphatidylglycerophosphate dioctadecanoyl  (cytosol_0)
   Genes: FSW8-bin-2.genome.CDS.2328 or FSW8-bin-2.genome.CDS.2250 or FSW8-bin-2.genome.CDS.1986

14. 13-methyl-tetra-decanoyl-ACP:[acyl-carrier-protein] transferase (rxn05453_c0), EC 2.3.1.0
   CoA + 2 H+ + 13-methyl-tetra-decanoyl-ACP ⇌ fa3coa + ACP  (cytosol_0)
   Genes: FSW8-bin-2.genome.CDS.1496

15. isopentadecanoyl-1-acylglycerol-3-phosphate O-acyltransferase (rxn10217_c0), EC 2.3.1.51
   fa3coa + 1-isopentadecanoyl-sn-glycerol 3-phosphate → CoA + H+ + 1,2-diisopentadecanoyl-sn-glycerol 3-phosphate  (cytosol_0)
   Genes: FSW8-bin-2.genome.CDS.2385 or FSW8-bin-2.genome.CDS.2365

16. isopentadecanoyl-phosphatidate cytidylyltransferase (rxn10223_c0), EC 2.7.7.41
   CTP + 1,2-diisopentadecanoyl-sn-glycerol 3-phosphate ⇌ PPi + H+ + CDP-1,2-diisopentadecanoylglycerol  (cytosol_0)
   Genes: FSW8-bin-2.genome.CDS.1960

17. isopentadecanoyl-CDPdiacylglycerol:sn-glycerol-3-phosphate 3-phosphatidyltransferase (rxn10262_c0), EC 2.7.8.5
   Glycerol-3-phosphate + CDP-1,2-diisopentadecanoylglycerol ⇌ CMP + Diisopentadecanoylphosphatidylglycerophosphate  (cytosol_0)
   Genes: FSW8-bin-2.genome.CDS.2328 or FSW8-bin-2.genome.CDS.1986 or FSW8-bin-2.genome.CDS.2250

18. 2-methylbutanoyl-CoA:[acyl-carrier-protein] transferase (rxn05358_c0), EC 2.3.1.0
   2-Methylbutyryl-CoA + ACP ⇌ CoA + H+ + 2-methylbutyryl-ACP  (cytosol_0)
   Genes: FSW8-bin-2.genome.CDS.1496

19. 4-methyl-3-oxo-hexanoyl-ACP:malonyl-[acyl-carrier-protein] C-acyltransferase (decarboxylating) (rxn05359_c0), EC 2.3.1.0
   Malonyl-acyl-carrierprotein- + 2-methylbutyryl-ACP → CO2 + ACP + 4-methyl-3-oxo-hexanoyl-ACP  (cytosol_0)
   Genes: (FSW8-bin-2.genome.CDS.1493) and (FSW8-bin-2.genome.CDS.1495)

20. 2-methylpropionyl-CoA:[acyl-carrier-protein] transferase (rxn05408_c0), EC 2.3.1.0
   Isobutyryl-CoA + ACP ⇌ CoA + H+ + isobutyryl-ACP  (cytosol_0)
   Genes: FSW8-bin-2.genome.CDS.1496

21. 2-methylpropionyl-ACP:malonyl-[acyl-carrier-protein] C-acyltransferase (decarboxylating) (rxn05409_c0), EC 2.3.1.0
   Malonyl-acyl-carrierprotein- + isobutyryl-ACP → CO2 + ACP + 4-methyl-3-oxo-pentanoyl-ACP  (cytosol_0)
   Genes: (FSW8-bin-2.genome.CDS.1495) and (FSW8-bin-2.genome.CDS.1493)

22. 14-methyl-hexa-decanoyl-ACP:[acyl-carrier-protein] transferase (rxn05452_c0), EC 2.3.1.0
   CoA + 2 H+ + 14-methyl-hexa-decanoyl-ACP ⇌ fa12coa + ACP  (cytosol_0)
   Genes: FSW8-bin-2.genome.CDS.1496

23. anteisoheptadecanoyl-1-acylglycerol-3-phosphate O-acyltransferase (rxn10215_c0), EC 2.3.1.51
   fa12coa + 1-anteisoheptadecanoyl-sn-glycerol 3-phosphate → CoA + H+ + 1,2-dianteisoheptadecanoyl-sn-glycerol 3-phosphate  (cytosol_0)
   Genes: FSW8-bin-2.genome.CDS.2385 or FSW8-bin-2.genome.CDS.2365

24. anteisoheptadecanoyl-phosphatidate cytidylyltransferase (rxn10221_c0), EC 2.7.7.41
   CTP + 1,2-dianteisoheptadecanoyl-sn-glycerol 3-phosphate ⇌ PPi + H+ + CDP-1,2-dianteisoheptadecanoylglycerol  (cytosol_0)
   Genes: FSW8-bin-2.genome.CDS.1960

25. anteisoheptadecanoyl-CDPdiacylglycerol:sn-glycerol-3-phosphate 3-phosphatidyltransferase (rxn10260_c0), EC 2.7.8.5
   Glycerol-3-phosphate + CDP-1,2-dianteisoheptadecanoylglycerol ⇌ CMP + Dianteisoheptadecanoylphosphatidylglycerophosphate  (cytosol_0)
   Genes: FSW8-bin-2.genome.CDS.2328 or FSW8-bin-2.genome.CDS.2250 or FSW8-bin-2.genome.CDS.1986

26. 12-methyl-tetra-decanoyl-ACP:[acyl-carrier-protein] transferase (rxn05451_c0), EC 2.3.1.0
   CoA + 2 H+ + 12-methyl-tetra-decanoyl-ACP ⇌ fa4coa + ACP  (cytosol_0)
   Genes: FSW8-bin-2.genome.CDS.1496

27. anteisopentadecanoyl-1-acylglycerol-3-phosphate O-acyltransferase (rxn10218_c0), EC 2.3.1.51
   fa4coa + 1-anteisopentadecanoyl-sn-glycerol 3-phosphate → CoA + H+ + 1,2-dianteisopentadecanoyl-sn-glycerol 3-phosphate  (cytosol_0)
   Genes: FSW8-bin-2.genome.CDS.2365 or FSW8-bin-2.genome.CDS.2385

28. anteisopentadecanoyl-phosphatidate cytidylyltransferase (rxn10224_c0), EC 2.7.7.41
   CTP + 1,2-dianteisopentadecanoyl-sn-glycerol 3-phosphate ⇌ PPi + H+ + CDP-1,2-dianteisopentadecanoylglycerol  (cytosol_0)
   Genes: FSW8-bin-2.genome.CDS.1960

29. anteisopentadecanoyl-CDPdiacylglycerol:sn-glycerol-3-phosphate 3-phosphatidyltransferase (rxn10263_c0), EC 2.7.8.5
   Glycerol-3-phosphate + CDP-1,2-dianteisopentadecanoylglycerol ⇌ CMP + Dianteisopentadecanoylphosphatidylglycerophosphate  (cytosol_0)
   Genes: FSW8-bin-2.genome.CDS.1986 or FSW8-bin-2.genome.CDS.2250 or FSW8-bin-2.genome.CDS.2328

30. 12-methyl-tridecanoyl-ACP:[acyl-carrier-protein] transferase (rxn05455_c0), EC 2.3.1.0
   CoA + 2 H+ + 12-methyl-tridecanoyl-ACP ⇌ fa1coa + ACP  (cytosol_0)
   Genes: FSW8-bin-2.genome.CDS.1496

31. isotetradecanoyl-1-acylglycerol-3-phosphate O-acyltransferase (rxn10216_c0), EC 2.3.1.51
   fa1coa + 1-isotetradecanoyl-sn-glycerol 3-phosphate → CoA + H+ + 1,2-diisotetradecanoyl-sn-glycerol 3-phosphate  (cytosol_0)
   Genes: FSW8-bin-2.genome.CDS.2365 or FSW8-bin-2.genome.CDS.2385

32. isotetradecanoyl-phosphatidate cytidylyltransferase (rxn10222_c0), EC 2.7.7.41
   CTP + 1,2-diisotetradecanoyl-sn-glycerol 3-phosphate ⇌ PPi + H+ + CDP-1,2-diisotetradecanoylglycerol  (cytosol_0)
   Genes: FSW8-bin-2.genome.CDS.1960

33. isotetradecanoyl-CDPdiacylglycerol:sn-glycerol-3-phosphate 3-phosphatidyltransferase (rxn10261_c0), EC 2.7.8.5
   Glycerol-3-phosphate + CDP-1,2-diisotetradecanoylglycerol ⇌ CMP + Diisotetradecanoylphosphatidylglycerophosphate  (cytosol_0)
   Genes: FSW8-bin-2.genome.CDS.2328 or FSW8-bin-2.genome.CDS.1986 or FSW8-bin-2.genome.CDS.2250

34. 15-methyl-hexa-decanoyl-ACP:[acyl-carrier-protein] transferase (rxn05454_c0), EC 2.3.1.0
   CoA + 2 H+ + 15-methyl-hexa-decanoyl-ACP ⇌ fa11coa + ACP  (cytosol_0)
   Genes: FSW8-bin-2.genome.CDS.1496

35. isoheptadecanoyl-1-acylglycerol-3-phosphate O-acyltransferase (rxn10214_c0), EC 2.3.1.51
   fa11coa + 1-isoheptadecanoyl-sn-glycerol 3-phosphate → CoA + H+ + 1,2-diisoheptadecanoyl-sn-glycerol 3-phosphate  (cytosol_0)
   Genes: FSW8-bin-2.genome.CDS.2365 or FSW8-bin-2.genome.CDS.2385

36. isoheptadecanoyl-phosphatidate cytidylyltransferase (rxn10220_c0), EC 2.7.7.41
   CTP + 1,2-diisoheptadecanoyl-sn-glycerol 3-phosphate ⇌ PPi + H+ + CDP-1,2-diisoheptadecanoylglycerol  (cytosol_0)
   Genes: FSW8-bin-2.genome.CDS.1960

37. isoheptadecanoyl-CDPdiacylglycerol:sn-glycerol-3-phosphate 3-phosphatidyltransferase (rxn10259_c0), EC 2.7.8.5
   Glycerol-3-phosphate + CDP-1,2-diisoheptadecanoylglycerol ⇌ CMP + Diisoheptadecanoylphosphatidylglycerophosphate  (cytosol_0)
   Genes: FSW8-bin-2.genome.CDS.2328 or FSW8-bin-2.genome.CDS.2250 or FSW8-bin-2.genome.CDS.1986

38. 3-methylbutanoyl-CoA:[acyl-carrier-protein] transferase (rxn05383_c0), EC 2.3.1.0
   Isovaleryl-CoA + ACP ⇌ CoA + H+ + isovaleryl-ACP  (cytosol_0)
   Genes: FSW8-bin-2.genome.CDS.1496

39. 3-methylbutanoyl-ACP:malonyl-[acyl-carrier-protein] C-acyltransferase (decarboxylating) (rxn05384_c0), EC 2.3.1.0
   Malonyl-acyl-carrierprotein- + isovaleryl-ACP → CO2 + ACP + 5-methyl-3-oxo-hexanoyl-ACP  (cytosol_0)
   Genes: (FSW8-bin-2.genome.CDS.1493) and (FSW8-bin-2.genome.CDS.1495)

40. GramPositiveBiomass auto biomass (biomass0)
   0.161028 L-Proline + 0.00793966 Cu2+ + 0.0819482 L-Histidine + 0.307716 L-Valine + 0.00858713 Dianteisoheptadecanoylphosphatidylethanolamine + 0.00793966 FAD + 0.148326 L-Aspartate + 0.00793966 Sulfate + 0.00793966 Ca2+ + 0.00793966 Pyridoxal phosphate + 0.00793966 Co2+ + 0.193398 L-Arginine + 0.0424026 GTP + 0.00793966 Cl- + 0.11104 L-Tyrosine + 0.267561 L-Alanine + 0.00793966 Siroheme + 0.00793966 Riboflavin + 0.00793966 10-Formyltetrahydrofolate + 0.00793966 Spermidine + 41.257 H+ + 0.261005 L-Glutamine + 0.00180606 Stearoyllipoteichoic acid (n=24), linked, D-alanine substituted + 0.00793966 Mn2+ + 0.00180606 Stearoyllipoteichoic acid (n=24), linked, unsubstituted + 0.00793966 Calomide + 0.00180606 glycerol teichoic acid (n=45), linked, glucose substituted + 0.00793966 NADP + 0.00793966 Heme + 0.0134367 dATP + 0.00793966 fe3 + 0.00858713 Anteisoheptadecanoylcardiolipin (B. subtilis) + 0.00180606 Stearoyllipoteichoic acid (n=24), linked, N-acetyl-D-glucosamine + 0.00793966 K+ + 0.00793966 Putrescine + 0.00858713 Dianteisoheptadecanoylphosphatidylglycerol + 0.186842 L-Threonine + 0.00793966 CoA + 0.00793966 NAD + 41.2914 ATP + Protein biosynthesis + 0.34746 L-Leucine + 0.00793966 S-Adenosyl-L-methionine + 0.00180606 Anteisoheptadecanoyllipoteichoic acid (n=24), linked, N-acetyl-D-glucosamine + 0.00180606 Bactoprenyl diphosphate + 0.00180606 glycerol teichoic acid (n=45), linked, unsubstituted + DNA replication + 0.00793966 2-Demethylmenaquinone 8 + 0.00180606 Anteisoheptadecanoyllipoteichoic acid (n=24), linked, D-alanine substituted + 0.0261242 CTP + 0.00180606 Isoheptadecanoyllipoteichoic acid (n=24), linked, unsubstituted + RNA transcription + 0.270429 L-Isoleucine + 0.00180606 Anteisoheptadecanoyllipoteichoic acid (n=24), linked, unsubstituted + 0.00858713 Isoheptadecanoylcardiolipin (B. subtilis) + 0.00793966 Fe2+ + 0.00793966 ACP + 0.00793966 5-Methyltetrahydrofolate + 0.00180606 Anteisoheptadecanoyllipoteichoic acid (n=24), linked, glucose substituted + 0.00858713 Phosphatidylglycerol dioctadecanoyl + 0.0134367 dCTP + 0.00180606 Isoheptadecanoyllipoteichoic acid (n=24), linked, D-alanine substituted + 0.00180606 Stearoyllipoteichoic acid (n=24), linked, glucose substituted + 0.00858713 Stearoylcardiolipin (B. subtilis) + 0.00180606 Isoheptadecanoyllipoteichoic acid (n=24), linked, N-acetyl-D-glucosamine + 0.0134367 dGTP + 0.216753 L-Serine + 0.00180606 Isoheptadecanoyllipoteichoic acid (n=24), linked, glucose substituted + 0.00793966 GSH + 0.00793966 Ubiquinone-8 + 0.323695 L-Lysine + 0.00793966 Menaquinone 8 + 0.176189 L-Phenylalanine + 0.0134367 TTP + 0.409331 Glycine + 0.00180606 glycerol teichoic acid (n=45), linked, D-ala substituted + 0.0282247 UTP + 0.00858713 Diisoheptadecanoylphosphatidylethanolamine + 0.00180606 Peptidoglycan polymer (n subunits) + 0.00793966 Zn2+ + 0.00858713 Diisoheptadecanoylphosphatidylglycerol + 0.00180606 tcam + 0.00793966 Mg + 0.0544956 L-Tryptophan + 0.261005 L-Glutamate + 0.056954 L-Cysteine + 0.00793966 Tetrahydrofolate + 0.148326 L-Asparagine + 0.00793966 TPP + 0.00858713 phosphatidylethanolamine dioctadecanoyl + 0.113498 L-Methionine → 0.184893 PPi + 0.00793966 Cobinamide + 41.257 ADP + 0.00793966 apo-ACP + 45.354 H2O + Biomass + 41.2491 Phosphate + 0.00793966 Dimethylbenzimidazole + 0.00722423 Peptidoglycan polymer (n-1 subunits)  (cytosol_0)

41. Teichoic acid (glucose substituted) export (rxn10195_c0), EC 3.6.3.40
   Prenol-45n teichoic acid-glucose substituted + Peptidoglycan polymer (n-1 subunits) ⇌ H+ + Undecaprenylphosphate + glycerol teichoic acid (n=45), linked, glucose substituted  (cytosol_0)
   Genes: FSW8-bin-2.genome.CDS.2657

42. Teichoic acid (unsubstituted) export (rxn10194_c0), EC 3.6.3.40
   Prenol-45n teichoic acid + Peptidoglycan polymer (n-1 subunits) ⇌ H+ + Undecaprenylphosphate + glycerol teichoic acid (n=45), linked, unsubstituted  (cytosol_0)
   Genes: FSW8-bin-2.genome.CDS.2657

43. Teichoic acid (D-alanine substituted) export (rxn10196_c0), EC 3.6.3.40
   Prenol-45n teichoic acid-alanine substituted + Peptidoglycan polymer (n-1 subunits) ⇌ H+ + Undecaprenylphosphate + glycerol teichoic acid (n=45), linked, D-ala substituted  (cytosol_0)
   Genes: FSW8-bin-2.genome.CDS.2657

44. Peptidoglycan subunit synthesis (rxn10199_c0)
   Undecaprenyl-diphospho-N-acetylmuramoyl--N-acetylglucosamine-L-ala-D-glu-meso-2-6-diaminopimeloyl-D-ala-D-ala + Peptidoglycan polymer (n-1 subunits) ⇌ Bactoprenyl diphosphate + Peptidoglycan polymer (n subunits)  (cytosol_0)
   Genes: FSW8-bin-2.genome.CDS.1361

45. 5-methyl-3-oxo-hexanoyl-ACP:NADP+ oxidoreductase (rxn05385_c0), EC 1.1.1.0
   NADPH + H+ + 5-methyl-3-oxo-hexanoyl-ACP ⇌ NADP + 5-methyl-3-hydroxy-hexanoyl-ACP  (cytosol_0)
   Genes: FSW8-bin-2.genome.CDS.2182 or FSW8-bin-2.genome.CDS.1534

46. 4-methyl-3-oxo-pentanoyl-ACP:NADP+ oxidoreductase (rxn05410_c0), EC 1.1.1.0
   NADPH + H+ + 4-methyl-3-oxo-pentanoyl-ACP ⇌ NADP + 4-methyl-3-hydroxy-pentanoyl-ACP  (cytosol_0)
   Genes: FSW8-bin-2.genome.CDS.1534 or FSW8-bin-2.genome.CDS.2182

47. 4-methyl-3-oxo-hexanoyl-ACP:NADP+ oxidoreductase (rxn05360_c0), EC 1.1.1.0
   NADPH + H+ + 4-methyl-3-oxo-hexanoyl-ACP ⇌ NADP + 4-methyl-3-hydroxy-hexanoyl-ACP  (cytosol_0)
   Genes: FSW8-bin-2.genome.CDS.2182 or FSW8-bin-2.genome.CDS.1534

48. 7-methyl-trans-oct-2-enoyl-ACP:NAD+ oxidoreductase (A-specific) (rxn05440_c0), EC 1.3.1.0
   NADH + H+ + 7-methyl-trans-oct-2-enoyl-ACP → NAD + 7-methyl-octanoyl-ACP  (cytosol_0)
   Genes: FSW8-bin-2.genome.CDS.1533

49. 7-methyl-octanoyl-ACP:malonyl-[acyl-carrier-protein] C-acyltransferase (decarboxylating) (rxn05392_c0), EC 2.3.1.0
   Malonyl-acyl-carrierprotein- + 7-methyl-octanoyl-ACP → CO2 + ACP + 9-methyl-3-oxo-decanoyl-ACP  (cytosol_0)
   Genes: (FSW8-bin-2.genome.CDS.1493) and (FSW8-bin-2.genome.CDS.1495)

50. 9-methyl-3-oxo-decanoyl-ACP:NADP+ oxidoreductase (rxn05393_c0), EC 1.1.1.0
   NADPH + H+ + 9-methyl-3-oxo-decanoyl-ACP ⇌ NADP + 9-methyl-3-hydroxy-decanoyl-ACP  (cytosol_0)
   Genes: FSW8-bin-2.genome.CDS.2182 or FSW8-bin-2.genome.CDS.1534

51. anteisoheptadecanoyl-lipoteichoic acid synthesis (n=24), linked, N-acetylglucosamine substituted (rxn10311_c0), EC 2.7.8.-
   24 UDP-N-acetylglucosamine + Anteisoheptadecanoyllipoteichoic acid (n=24), linked, unsubstituted ⇌ 24 UDP + Anteisoheptadecanoyllipoteichoic acid (n=24), linked, N-acetyl-D-glucosamine  (cytosol_0)
   Genes: FSW8-bin-2.genome.CDS.2000 or FSW8-bin-2.genome.CDS.2105

52. citrate hydroxymutase (rxn00973_c0), EC 4.2.1.3
   Citrate ⇌ Isocitrate  (cytosol_0)
   Genes: FSW8-bin-2.genome.CDS.2396

53. (S,S)-Butane-2,3-diol:NAD+ oxidoreductase (rxn02632_c0)
   NAD + (S,S)-2,3-Butanediol ⇌ NADH + H+ + (S)-Acetoin  (cytosol_0)
   Genes: FSW8-bin-2.genome.CDS.2175

54. DNA replication (rxn13783_c0)
   → DNA replication  (cytosol_0)
   Genes: (FSW8-bin-2.genome.CDS.1646) and (FSW8-bin-2.genome.CDS.2204) and (FSW8-bin-2.genome.CDS.1508) and (FSW8-bin-2.genome.CDS.2245) and (FSW8-bin-2.genome.CDS.1341) and (FSW8-bin-2.genome.CDS.1645) and (FSW8-bin-2.genome.CDS.1485) and (FSW8-bin-2.genome.CDS.1337) and (FSW8-bin-2.genome.CDS.1614 or FSW8-bin-2.genome.CDS.1590) and (FSW8-bin-2.genome.CDS.2244) and (FSW8-bin-2.genome.CDS.2136) and (FSW8-bin-2.genome.CDS.1338) and (FSW8-bin-2.genome.CDS.2202) and (FSW8-bin-2.genome.CDS.1502) and (FSW8-bin-2.genome.CDS.1364) and (FSW8-bin-2.genome.CDS.2414) and (FSW8-bin-2.genome.CDS.2506) and (FSW8-bin-2.genome.CDS.1342)

55. aminopeptidase (rxn12637_c0), EC 3.4.13.18
   H2O + gly-asp-L ⇌ Glycine + L-Aspartate  (cytosol_0)
   Genes: ((FSW8-bin-2.genome.CDS.2536)) or ((FSW8-bin-2.genome.CDS.2477 or FSW8-bin-2.genome.CDS.2358)) or ((FSW8-bin-2.genome.CDS.2172)) or ((FSW8-bin-2.genome.CDS.1919))

56. Gly-Phe aminopeptidase (rxn12846_c0), EC 3.4.11.2
   H2O + Gly-Phe ⇌ Glycine + L-Phenylalanine  (cytosol_0)
   Genes: ((FSW8-bin-2.genome.CDS.2536)) or ((FSW8-bin-2.genome.CDS.2358 or FSW8-bin-2.genome.CDS.2477)) or ((FSW8-bin-2.genome.CDS.2172)) or ((FSW8-bin-2.genome.CDS.1919))

57. aminopeptidase (rxn12641_c0), EC 3.4.13.18
   H2O + L-alanylglycine ⇌ Glycine + L-Alanine  (cytosol_0)
   Genes: ((FSW8-bin-2.genome.CDS.2536)) or ((FSW8-bin-2.genome.CDS.2477 or FSW8-bin-2.genome.CDS.2358)) or ((FSW8-bin-2.genome.CDS.2172)) or ((FSW8-bin-2.genome.CDS.1919))

58. Gly-Try aminopeptidase (rxn12847_c0), EC 3.4.11.2
   H2O + Gly-Tyr ⇌ Glycine + L-Tyrosine  (cytosol_0)
   Genes: ((FSW8-bin-2.genome.CDS.2536)) or ((FSW8-bin-2.genome.CDS.2358 or FSW8-bin-2.genome.CDS.2477)) or ((FSW8-bin-2.genome.CDS.2172)) or ((FSW8-bin-2.genome.CDS.1919))

59. aminopeptidase (rxn12646_c0), EC 3.4.13.18
   H2O + Gly-Gln ⇌ Glycine + L-Glutamine  (cytosol_0)
   Genes: ((FSW8-bin-2.genome.CDS.2536)) or ((FSW8-bin-2.genome.CDS.2358 or FSW8-bin-2.genome.CDS.2477)) or ((FSW8-bin-2.genome.CDS.2172)) or ((FSW8-bin-2.genome.CDS.1919))

60. Gly-Cys aminopeptidase (rxn12844_c0), EC 3.4.11.2
   H2O + Gly-Cys ⇌ Glycine + L-Cysteine  (cytosol_0)
   Genes: ((FSW8-bin-2.genome.CDS.2536)) or ((FSW8-bin-2.genome.CDS.2477 or FSW8-bin-2.genome.CDS.2358)) or ((FSW8-bin-2.genome.CDS.2172)) or ((FSW8-bin-2.genome.CDS.1919))

61. methionyl aminopeptidase (rxn12634_c0)
   H2O + gly-glu-L ⇌ L-Glutamate + Glycine  (cytosol_0)
   Genes: ((FSW8-bin-2.genome.CDS.2536)) or ((FSW8-bin-2.genome.CDS.2358 or FSW8-bin-2.genome.CDS.2477)) or ((FSW8-bin-2.genome.CDS.2172)) or ((FSW8-bin-2.genome.CDS.1919))

62. 10-Formyltetrahydrofolate:L-glutamate ligase (ADP-forming) (rxn01210_c0), EC 6.3.2.12, 6.3.2.17
   ATP + L-Glutamate + 10-Formyltetrahydrofolate → ADP + Phosphate + H+ + 10-Formyl-THF-L-glutamate  (cytosol_0)
   Genes: (FSW8-bin-2.genome.CDS.1931) and (FSW8-bin-2.genome.CDS.1931)

63. methionyl aminopeptidase (rxn12640_c0)
   H2O + ala-L-glu-L ⇌ L-Glutamate + L-Alanine  (cytosol_0)
   Genes: ((FSW8-bin-2.genome.CDS.2536)) or ((FSW8-bin-2.genome.CDS.2477 or FSW8-bin-2.genome.CDS.2358)) or ((FSW8-bin-2.genome.CDS.2172)) or ((FSW8-bin-2.genome.CDS.1919))

64. 4-Hydroxy-L-glutamate:2-oxoglutarate aminotransferase (rxn02339_c0), EC 2.6.1.23
   2-Oxoglutarate + 4-Hydroxy-L-glutamate ⇌ L-Glutamate + 4-Hydroxy-2-oxoglutarate  (cytosol_0)
   Genes: FSW8-bin-2.genome.CDS.2577

65. ATP:L-glutamate 1-phosphotransferase (rxn00181_c0), EC 2.7.2.13
   ATP + L-Glutamate + H+ ⇌ ADP + L-Glutamyl 1-phosphate  (cytosol_0)
   Genes: FSW8-bin-2.genome.CDS.1552

66. methionyl aminopeptidase (rxn12644_c0)
   H2O + ala-L-Thr-L ⇌ L-Alanine + L-Threonine  (cytosol_0)
   Genes: ((FSW8-bin-2.genome.CDS.2536)) or ((FSW8-bin-2.genome.CDS.2358 or FSW8-bin-2.genome.CDS.2477)) or ((FSW8-bin-2.genome.CDS.2172)) or ((FSW8-bin-2.genome.CDS.1919))

67. aminopeptidase (rxn12639_c0), EC 3.4.13.18
   H2O + Ala-Gln ⇌ L-Alanine + L-Glutamine  (cytosol_0)
   Genes: ((FSW8-bin-2.genome.CDS.2536)) or ((FSW8-bin-2.genome.CDS.2477 or FSW8-bin-2.genome.CDS.2358)) or ((FSW8-bin-2.genome.CDS.2172)) or ((FSW8-bin-2.genome.CDS.1919))

68. aminopeptidase (rxn12633_c0), EC 3.4.13.18
   H2O + ala-L-asp-L ⇌ L-Alanine + L-Aspartate  (cytosol_0)
   Genes: ((FSW8-bin-2.genome.CDS.2536)) or ((FSW8-bin-2.genome.CDS.2358 or FSW8-bin-2.genome.CDS.2477)) or ((FSW8-bin-2.genome.CDS.2172)) or ((FSW8-bin-2.genome.CDS.1919))

69. aminopeptidase (rxn12642_c0), EC 3.4.13.18
   H2O + Ala-His ⇌ L-Alanine + L-Histidine  (cytosol_0)
   Genes: ((FSW8-bin-2.genome.CDS.2536)) or ((FSW8-bin-2.genome.CDS.2358 or FSW8-bin-2.genome.CDS.2477)) or ((FSW8-bin-2.genome.CDS.2172)) or ((FSW8-bin-2.genome.CDS.1919))

70. methionyl aminopeptidase (rxn12636_c0)
   H2O + H+ + met-L-ala-L ⇌ L-Alanine + L-Methionine  (cytosol_0)
   Genes: ((FSW8-bin-2.genome.CDS.2536)) or ((FSW8-bin-2.genome.CDS.2477 or FSW8-bin-2.genome.CDS.2358)) or ((FSW8-bin-2.genome.CDS.2172)) or ((FSW8-bin-2.genome.CDS.1919))

71. aminopeptidase (rxn12635_c0), EC 3.4.13.18
   H2O + Gly-Met ⇌ Glycine + L-Methionine  (cytosol_0)
   Genes: ((FSW8-bin-2.genome.CDS.2536)) or ((FSW8-bin-2.genome.CDS.2358 or FSW8-bin-2.genome.CDS.2477)) or ((FSW8-bin-2.genome.CDS.2172)) or ((FSW8-bin-2.genome.CDS.1919))

72. Gly-Leu aminopeptidase (rxn12845_c0), EC 3.4.11.2
   H2O + Gly-Leu ⇌ Glycine + L-Leucine  (cytosol_0)
   Genes: ((FSW8-bin-2.genome.CDS.2536)) or ((FSW8-bin-2.genome.CDS.2358 or FSW8-bin-2.genome.CDS.2477)) or ((FSW8-bin-2.genome.CDS.2172)) or ((FSW8-bin-2.genome.CDS.1919))

73. Glycodeoxycholate amidohydrolase (rxn03094_c0), EC 3.5.1.24
   H2O + Glycodeoxycholate ⇌ Glycine + Deoxycholate  (cytosol_0)
   Genes: FSW8-bin-2.genome.CDS.1352

74. methionyl aminopeptidase (rxn12645_c0)
   H2O + gly-asn-L ⇌ Glycine + L-Asparagine  (cytosol_0)
   Genes: ((FSW8-bin-2.genome.CDS.2536)) or ((FSW8-bin-2.genome.CDS.2477 or FSW8-bin-2.genome.CDS.2358)) or ((FSW8-bin-2.genome.CDS.2172)) or ((FSW8-bin-2.genome.CDS.1919))

75. Taurodeoxycholate amidohydrolase (rxn03095_c0), EC 3.5.1.24
   H2O + Taurodeoxycholate ⇌ Taurine + Deoxycholate  (cytosol_0)
   Genes: FSW8-bin-2.genome.CDS.1352

76. L-Histidinol:NAD+ oxidoreductase (rxn00859_c0), EC 1.1.1.23
   H2O + 2 NAD + L-Histidinol ⇌ 2 NADH + 3 H+ + L-Histidine  (cytosol_0)
   Genes: FSW8-bin-2.genome.CDS.1589

77. thiazole phosphate synthesis (rxn09310_c0)
   ATP + L-Tyrosine + L-Cysteine + 1-deoxy-D-xylulose5-phosphate → H2O + CO2 + PPi + AMP + L-Alanine + 2 H+ + 4-Methyl-5--2-phosphoethyl-thiazole + 4-Hydroxy-benzylalcohol  (cytosol_0)
   Genes: FSW8-bin-2.genome.CDS.1500

78. ATP:guanidinoethyyl-methyl-phosphate phosphotransferase (rxn03046_c0), EC 2.7.3.7
   ATP + Guanidinoethyl methyl phosphate ⇌ ADP + H+ + N'-Phosphoguanidinoethyl methyl phosphate  (cytosol_0)
   Genes: FSW8-bin-2.genome.CDS.2629

79. O-Succinylbenzoyl-CoA 1,4-dihydroxy-2-naphthoate-lyase (rxn02898_c0), EC 4.1.3.36
   Succinylbenzoyl-CoA → CoA + 1-4-Dihydroxy-2-naphthoate  (cytosol_0)
   Genes: FSW8-bin-2.genome.CDS.1767

80. ATP:D-ribose-5-phosphate 1-phosphotransferase (rxn00771_c0), EC 2.7.1.18
   ATP + H+ + ribose-5-phosphate ⇌ ADP + Ribose 1,5-bisphosphate  (cytosol_0)
   Genes: FSW8-bin-2.genome.CDS.2273

81. succinate dehyrdogenase (rxn10126_c0)
   FADH2 + Ubiquinone-8 → FAD + H+ + Ubiquinol-8  (cytosol_0)
   Genes: (FSW8-bin-2.genome.CDS.1387) and (FSW8-bin-2.genome.CDS.1386)

82. 1-tetradecanoyl-sn-glycerol 3-phosphate O-acyltransferase (n-C14:0) (rxn08084_c0), EC 2.3.1.51
   H+ + Myristoyl-ACP + 1-tetradecanoyl-sn-glycerol 3-phosphate → ACP + 1,2-ditetradecanoyl-sn-glycerol 3-phosphate  (cytosol_0)
   Genes: FSW8-bin-2.genome.CDS.2365 or FSW8-bin-2.genome.CDS.2385

83. 15-methyl-trans-hexa-dec-2-enoyl-ACP:NAD+ oxidoreductase (A-specific) (rxn05444_c0), EC 1.3.1.0
   NADH + H+ + 15-methyl-trans-hexa-dec-2-enoyl-ACP → NAD + 15-methyl-hexa-decanoyl-ACP  (cytosol_0)
   Genes: FSW8-bin-2.genome.CDS.1533

84. ATP:nucleoside-phosphate phosphotransferase (rxn05814_c0), EC 2.7.4.4
   ATP + Nucleoside phosphate ⇌ ADP + NDP  (cytosol_0)
   Genes: FSW8-bin-2.genome.CDS.2290

85. S Adenosyl L methionine tRNA uridine 3 3 amino 3 carboxypropyltransferase (rxn06297_c0), EC 2.5.1.25
   S-Adenosyl-L-methionine + tRNA uridine ⇌ 2 H+ + 5-Methylthioadenosine + tRNA 3-(3-amino-3-carboxypropyl)-uridine  (cytosol_0)
   Genes: FSW8-bin-2.genome.CDS.1623

86. 2,6-dioxo-6-phenylhexanoate:NADP+ delta2-oxidoreductase (rxn02479_c0), EC 1.3.1.40
   NADP + 2,6-Dioxo-6-phenylhexanoate ⇌ NADPH + H+ + 2,6-Dioxo-6-phenylhexa-3-enoate  (cytosol_0)
   Genes: FSW8-bin-2.genome.CDS.2248

87. 6-methyl-trans-oct-2-enoyl-ACP:NAD+ oxidoreductase (A-specific) (rxn05434_c0), EC 1.3.1.0
   NADH + H+ + 6-methyl-trans-oct-2-enoyl-ACP → NAD + 6-methyl-octanoyl-ACP  (cytosol_0)
   Genes: FSW8-bin-2.genome.CDS.1533

88. 6-methyl-octanoyl-ACP:malonyl-[acyl-carrier-protein] C-acyltransferase (decarboxylating) (rxn05367_c0), EC 2.3.1.0
   Malonyl-acyl-carrierprotein- + 6-methyl-octanoyl-ACP → CO2 + ACP + 8-methyl-3-oxo-decanoyl-ACP  (cytosol_0)
   Genes: (FSW8-bin-2.genome.CDS.1495) and (FSW8-bin-2.genome.CDS.1493)

89. 8-methyl-3-oxo-decanoyl-ACP:NADP+ oxidoreductase (rxn05368_c0), EC 1.1.1.0
   NADPH + H+ + 8-methyl-3-oxo-decanoyl-ACP ⇌ NADP + 8-methyl-3-hydroxy-decanoyl-ACP  (cytosol_0)
   Genes: FSW8-bin-2.genome.CDS.2182 or FSW8-bin-2.genome.CDS.1534

90. Glycerophosphodiester phosphodiesterase (Glycerophosphoglycerol) (rxn08669_c0), EC 3.1.4.46
   H2O + Glycerophosphoglycerol → H+ + Glycerol-3-phosphate + Glycerol  (cytosol_0)
   Genes: FSW8-bin-2.genome.CDS.2423

91. Phosphatidylglycerol synthase (n-C16:0) (rxn09111_c0), EC 2.7.8.5
   Glycerol-3-phosphate + CDP-1,2-dihexadecanoylglycerol ⇌ CMP + Phosphatidylglycerophosphate dihexadecanoyl  (cytosol_0)
   Genes: FSW8-bin-2.genome.CDS.2328 or FSW8-bin-2.genome.CDS.2250 or FSW8-bin-2.genome.CDS.1986

92. Phosphatidylglycerol synthase (n-C18:1) (rxn09114_c0), EC 2.7.8.5
   Glycerol-3-phosphate + CDP-1,2-dioctadec-11-enoylglycerol ⇌ CMP + Phosphatidylglycerophosphate dioctadec-11-enoyl  (cytosol_0)
   Genes: FSW8-bin-2.genome.CDS.1986 or FSW8-bin-2.genome.CDS.2250 or FSW8-bin-2.genome.CDS.2328

93. Phosphatidylglycerol synthase (n-C14:1) (rxn09110_c0), EC 2.7.8.5
   Glycerol-3-phosphate + CDP-1,2-ditetradec-7-enoylglycerol ⇌ CMP + Phosphatidylglycerophosphate ditetradec-7-enoyl  (cytosol_0)
   Genes: FSW8-bin-2.genome.CDS.2328 or FSW8-bin-2.genome.CDS.2250 or FSW8-bin-2.genome.CDS.1986

94. Phosphatidylglycerol synthase (n-C12:0) (rxn09108_c0), EC 2.7.8.5
   Glycerol-3-phosphate + CDP-1,2-didodecanoylglycerol ⇌ CMP + Phosphatidylglycerophosphate didodecanoyl  (cytosol_0)
   Genes: FSW8-bin-2.genome.CDS.1986 or FSW8-bin-2.genome.CDS.2250 or FSW8-bin-2.genome.CDS.2328

95. Phosphatidylglycerol synthase (n-C16:1) (rxn09112_c0), EC 2.7.8.5
   Glycerol-3-phosphate + CDP-1,2-dihexadec-9-enoylglycerol ⇌ CMP + Phosphatidylglycerophosphate dihexadec-9-enoyl  (cytosol_0)
   Genes: FSW8-bin-2.genome.CDS.2328 or FSW8-bin-2.genome.CDS.2250 or FSW8-bin-2.genome.CDS.1986

96. 12-methyl-trans-tetra-dec-2-enoyl-ACP:NAD+ oxidoreductase (A-specific) (rxn05437_c0), EC 1.3.1.0
   NADH + H+ + 12-methyl-trans-tetra-dec-2-enoyl-ACP → NAD + 12-methyl-tetra-decanoyl-ACP  (cytosol_0)
   Genes: FSW8-bin-2.genome.CDS.1533

97. 12-methyl-tetra-decanoyl-ACP:malonyl-[acyl-carrier-protein] C-acyltransferase (decarboxylating) (rxn05379_c0), EC 2.3.1.0
   Malonyl-acyl-carrierprotein- + 12-methyl-tetra-decanoyl-ACP → CO2 + ACP + 14-methyl-3-oxo-hexa-decanoyl-ACP  (cytosol_0)
   Genes: (FSW8-bin-2.genome.CDS.1493) and (FSW8-bin-2.genome.CDS.1495)

98. 14-methyl-3-oxo-hexa-decanoyl-ACP:NADP+ oxidoreductase (rxn05380_c0), EC 1.1.1.0
   NADPH + H+ + 14-methyl-3-oxo-hexa-decanoyl-ACP ⇌ NADP + 14-methyl-3-hydroxy-hexa-decanoyl-ACP  (cytosol_0)
   Genes: FSW8-bin-2.genome.CDS.1534 or FSW8-bin-2.genome.CDS.2182

99. 2C methyl D erythritol 2 4 cyclodiphosphate dehydratase (rxn05293_c0)
   NADH + H+ + 2-C-methyl-D-erythritol2-4-cyclodiphosphate → H2O + NAD + 1-Hydroxy-2-methyl-2-butenyl 4-diphosphate  (cytosol_0)
   Genes: FSW8-bin-2.genome.CDS.1964

100. rxn02687 (rxn02687_c0), EC 1.1.1.379, 1.2.1.-
   NAD + (R)-Mandelate ⇌ NADH + H+ + Benzoylformate  (cytosol_0)
   Genes: FSW8-bin-2.genome.CDS.2133

101. reduced riboflavin NAD oxidoreductase (rxn08521_c0), EC 1.5.1.30, 1.5.1.41
   NADH + 2 H+ + Riboflavin ⇌ NAD + Reduced riboflavin  (cytosol_0)
   Genes: FSW8-bin-2.genome.CDS.2500

102. NAD kinase (dTTP) (rxn10060_c0), EC 2.7.1.23
   NAD + TTP ⇌ NADP + H+ + dTDP  (cytosol_0)
   Genes: FSW8-bin-2.genome.CDS.2238

103. palmitoyl-lipoteichoic acid synthesis (n=24), linked, N-acetylglucosamine substituted (rxn10307_c0), EC 2.7.8.-
   24 UDP-N-acetylglucosamine + Palmitoyllipoteichoic acid (n=24), linked, unsubstituted ⇌ 24 UDP + Palmitoyllipoteichoic acid (n=24), linked, N-acetyl-D-glucosamine  (cytosol_0)
   Genes: FSW8-bin-2.genome.CDS.2105 or FSW8-bin-2.genome.CDS.2000

104. methionyl aminopeptidase (rxn12638_c0)
   H2O + gly-pro-L → Glycine + L-Proline  (cytosol_0)
   Genes: ((FSW8-bin-2.genome.CDS.2536)) or ((FSW8-bin-2.genome.CDS.2477 or FSW8-bin-2.genome.CDS.2358)) or ((FSW8-bin-2.genome.CDS.2172)) or ((FSW8-bin-2.genome.CDS.1919))

105. FACOAL150(anteiso) (rxn05248_c0), EC 6.2.1.3
   ATP + CoA + fa4 → PPi + AMP + fa4coa  (cytosol_0)
   Genes: FSW8-bin-2.genome.CDS.2388

106. 1-tetradecanoyl-sn-glycerol 3-phosphate O-acyltransferase (n-C12:0) (rxn08083_c0), EC 2.3.1.51
   H+ + Dodecanoyl-ACP + 1-dodecanoyl-sn-glycerol 3-phosphate → ACP + 1,2-didodecanoyl-sn-glycerol 3-phosphate  (cytosol_0)
   Genes: FSW8-bin-2.genome.CDS.2385 or FSW8-bin-2.genome.CDS.2365

107. CDP-diacylglycerol synthetase (n-C12:0) (rxn08306_c0), EC 2.7.7.41
   CTP + 1,2-didodecanoyl-sn-glycerol 3-phosphate ⇌ PPi + H+ + CDP-1,2-didodecanoylglycerol  (cytosol_0)
   Genes: FSW8-bin-2.genome.CDS.1960

108. lactate oxidation (rxn08792_c0), EC 1.1.2.3
   L-Lactate + Ubiquinone-8 → Pyruvate + Ubiquinol-8  (cytosol_0)
   Genes: FSW8-bin-2.genome.CDS.2225

109. 2-Acetolactate pyruvate-lyase (carboxylating) (rxn02185_c0), EC 2.2.1.6
   TPP + ALCTT ⇌ Pyruvate + 2-Hydroxyethyl-ThPP  (cytosol_0)
   Genes: (FSW8-bin-2.genome.CDS.1948) and (FSW8-bin-2.genome.CDS.1949)

110. (S)-2-Aceto-2-hydroxybutanoate pyruvate-lyase (carboxylating) (rxn03194_c0), EC 2.2.1.6
   2-Oxobutyrate + 2-Hydroxyethyl-ThPP ⇌ TPP + 2-Aceto-2-hydroxybutanoate  (cytosol_0)
   Genes: (FSW8-bin-2.genome.CDS.1948) and (FSW8-bin-2.genome.CDS.1949)

111. anteisopentadecanoyl-lipoteichoic acid synthesis (n=24), linked, N-acetylglucosamine substituted (rxn10314_c0), EC 2.7.8.-
   24 UDP-N-acetylglucosamine + Anteisopentadecanoyllipoteichoic acid (n=24), linked, unsubstituted ⇌ 24 UDP + Anteisopentadecanoyllipoteichoic acid (n=24), linked, N-acetyl-D-glucosamine  (cytosol_0)
   Genes: FSW8-bin-2.genome.CDS.2105 or FSW8-bin-2.genome.CDS.2000